Nucleotides and nucleic acids in an organism or community that the file does not name
Subsystem of GCF_902166105.1 (pascalaldo/bigg_models_data), a genome-scale metabolic model of an organism or community that the file does not name. It holds 7 reactions and 3 genes.
The model file names no subsystems; reactions are grouped by the subsystem or pathway that their identifiers have in BiGG, VMH, KEGG or MetaCyc, so a group may be only a fragment of its pathway.

reaction | equation | compartment | EC | gene rule | PMID
ADADir: Deoxycytidine kinase | ATP + Deoxycytidine => ADP + DCMP + H+ | cytosol | 2.7.1.145, 2.7.1.213, 2.7.1.74 | CLOINNGCF_902166105_22350 | -
NADK1: NAD kinase  GTP | GTP + NAD+ => GDP + H+ + NADP+ | cytosol | 2.7.1.23 | CLOINNGCF_902166105_19005 | -
NADK2: NAD kinase  dATP | DATP + NAD+ => DADP + H+ + NADP+ | cytosol | 2.7.1.23 | CLOINNGCF_902166105_19005 | -
NADK3: NAD kinase  dGTP | DGTP + NAD+ => DGDP + H+ + NADP+ | cytosol | 2.7.1.23 | CLOINNGCF_902166105_19005 | -
NADK4: NAD kinase  dCTP | DCTP + NAD+ => DCDP + H+ + NADP+ | cytosol | 2.7.1.23 | CLOINNGCF_902166105_19005 | -
NADK5: NAD kinase  dTTP | DTTP + NAD+ => DTDP + H+ + NADP+ | cytosol | 2.7.1.23 | CLOINNGCF_902166105_19005 | -
PRAIS_1: Phosphoribosylaminoimidazole synthetase | ATP + 2-(Formamido)-N1-(5-phospho-D-ribosyl)acetamidine => ADP + 5-amino-1-(5-phospho-D-ribosyl)imidazole + H+ + Phosphate | cytosol | 6.3.3.1 | CLOINNGCF_902166105_18745 | -

Genes: CLOINNGCF_902166105_22350, CLOINNGCF_902166105_19005, CLOINNGCF_902166105_18745